One subsystem of AGORA2 Bacillus cereus BAG5O 1, a genome-scale metabolic model of Bacillus cereus BAG5O 1, version 2.01: 3 reactions and 24 genes.

- Glycodeoxycholic Acid + Water → deoxycholic acid + Glycine + proton in the extracellular space. Glycodeoxycholate hydrolysis by bile salt hydrolase (EC 3.5.1.24), encoded by IEC_RS01165 or WP_001181411.1 or WP_000499465.1 or WP_000874075.1 or WP_000135303.1 or WP_000402959.1 or IEC_RS25280 or IEC_RS21855 or IEC_RS06955 or WP_000472905.1 or WP_000748228.1 or IEC_RS15195 or WP_050552365.1 or WP_001240651.1 or IEC_RS13565 or WP_000742976.1 or WP_000753396.1 or IEC_RS11385 or IEC_RS08935 or IEC_RS19350 or IEC_RS21660 or IEC_RS07255.
- 3alpha,7alpha,12alpha,24-Tetrahydroxy-5beta-cholestanoyl-CoA + Nicotinamide adenine dinucleotide ⇌ 3alpha,7alpha,12alpha-trihydroxy-24-oxo-5beta-cholestan-26-oyl-CoA(4-) + proton + Nicotinamide adenine dinucleotide - reduced in the cytosol. rxn03289, encoded by WP_000486399.1 or IEC_RS20900.
- Water + Taurodeoxycholic acid → deoxycholic acid + Taurine in the extracellular space. Taurodeoxycholate hydrolysis by bile salt hydrolase (EC 3.5.1.24), encoded by IEC_RS01165 or WP_001181411.1 or WP_000499465.1 or WP_000874075.1 or WP_000135303.1 or WP_000402959.1 or IEC_RS25280 or IEC_RS21855 or WP_000472905.1 or IEC_RS06955 or WP_000748228.1 or WP_050552365.1 or IEC_RS15195 or WP_001240651.1 or IEC_RS13565 or WP_000742976.1 or WP_000753396.1 or IEC_RS11385 or IEC_RS08935 or IEC_RS19350 or IEC_RS07255 or IEC_RS21660.

Genes: IEC_RS01165, WP_001181411.1, WP_000499465.1, WP_000874075.1, WP_000135303.1, WP_000402959.1, IEC_RS25280, IEC_RS21855, IEC_RS06955, WP_000472905.1, WP_000748228.1, IEC_RS15195, WP_050552365.1, WP_001240651.1, IEC_RS13565, WP_000742976.1, WP_000753396.1, IEC_RS11385, IEC_RS08935, IEC_RS19350, IEC_RS21660, IEC_RS07255, WP_000486399.1, IEC_RS20900

Subsystem: Bile acid metabolism